beta-Alanine metabolism in Enterococcus faecalis 62
Subsystem of 936153.3 (emmamglass/PATHGENN), a genome-scale metabolic model of Enterococcus faecalis 62. It holds 4 reactions and 5 genes.
The model file names no subsystems; reactions are grouped by the subsystem or pathway that their identifiers have in BiGG, VMH, KEGG or MetaCyc, so a group may be only a fragment of its pathway.
Identifiers like efl:EF62_0622 are KEGG genes, often of other species, which seem to stand in for this genome's matching genes.

1. 3-aminopropanal:NAD+ oxidoreductase, EC 1.2.1.-, 1.2.1.19, 1.2.1.3
   3-Aminopropanal + H2O + NAD ⇌ beta-Alanine + NADH + 2 H+  (cytosol)
   Genes: efl:EF62_0622

2. Pantoate:Beta-Alanine Ligase (Amp-Forming), EC 6.3.2.1
   ATP + beta-Alanine + Pantoate → PPi + AMP + 2 H+ + PAN  (cytosol)
   Genes: efl:EF62_2224

3. 3-Hydroxypropionyl-CoA hydro-lyase, EC 4.2.1.116, 4.2.1.17
   3-Hydroxypropanoyl-CoA ⇌ Acrylyl-CoA + H2O  (cytosol)
   Genes: dex:HWD60_13890

4. L-Aspartate 1-Carboxy-Lyase (Beta-Alanine-Forming), EC 4.1.1.11, 4.1.1.15
   L-Aspartate + H+ → beta-Alanine + CO2  (cytosol)
   Genes: dalk:DSCA_19510 or efa:EF1858